One subsystem of Path2Models BMID000000141667, a genome-scale metabolic model of Dickeya dadantii (strain Ech586): 45 reactions and 63 genes.
The model assigns no subsystems; reactions are grouped by the KEGG pathway of their KEGG reaction, so a group may be only a fragment of its pathway. Arrows are two-way because the pipeline did not curate directions.

reaction | equation | compartment | EC | gene rule | PMID
L-serine hydro-lyase (adding homocysteine; L-cystathionine-forming) | H2O + L-cystathionine dizwitterion <=> homocysteine zwitterion + L-serine | intracellular | 4.2.1.22 | Dd586_1871 or MetaCyc_GHDW_833_MONOMER or MetaCyc_GHDW_843_MONOMER | -
5-Methyltetrahydrofolate:L-homocysteine S-methyltransferase | L-methionine zwitterion + (6S)-5,6,7,8-tetrahydrofolate <=> homocysteine zwitterion + 5-methyltetrahydrofolate(2-) | intracellular | 2.1.1.13, 2.1.1.14 | Dd586_3690 or Dd586_0176 or Dd586_0993 or Dd586_1841 or MetaCyc_GHDW_1010_MONOMER or MetaCyc_GHDW_1022_MONOMER or MetaCyc_GHDW_1887_MONOMER or MetaCyc_GHDW_3773_MONOMER | -
L-cystathionine L-homocysteine-lyase (deaminating; pyruvate-forming) | H2O + L-cystathionine dizwitterion <=> homocysteine zwitterion + NH4(+) + pyruvate | intracellular | 4.4.1.8 | Dd586_0339 or Dd586_3015 or MetaCyc_GHDW_354_MONOMER | -
5-Methyltetrahydropteroyltri-L-glutamate:L-homocysteine S-methyltransferase | homocysteine zwitterion + 5-methyltetrahydropteroyltri-L-glutamate(4-) <=> tetrahydropteroyltri-L-glutamate(4-) + L-methionine zwitterion | intracellular | 2.1.1.14 | Dd586_0176 or Dd586_0993 or Dd586_1841 or Dd586_3690 or MetaCyc_GHDW_1010_MONOMER or MetaCyc_GHDW_1022_MONOMER or MetaCyc_GHDW_1887_MONOMER or MetaCyc_GHDW_3773_MONOMER or MetaCyc_GHDW_176_MONOMER | -
R07396 | 4-methylthio-2-oxobutanoate + L-glutamate <=> 2-oxoglutarate + L-methionine zwitterion | intracellular | 2.6.1.2, 2.6.1.42, 2.6.1.5, 2.6.1.57, 2.6.1.6, 2.6.1.73 | Dd586_3440 | -
L-cysteate:2-oxoglutarate aminotransferase | 2-oxoglutarate + L-cysteate(1-) <=> 3-sulfonatopyruvate(2-) + L-glutamate | intracellular | 2.6.1.1 | Dd586_1627 or MetaCyc_GHDW_1671_MONOMER | -
3-sulfino-L-alanine:2-oxoglutarate aminotransferase | 2-oxoglutarate + 3-sulfino-L-alanine <=> 3-sulfinyl-pyruvate + L-glutamate | intracellular | 2.6.1.-, 2.6.1.1 | Dd586_1627 | -
L-Cysteine:2-oxoglutarate aminotransferase | 2-oxoglutarate + L-cysteine zwitterion <=> 3-mercaptopyruvate + L-glutamate | intracellular | 2.6.1.1, 2.6.1.3 | Dd586_1627 | -
3-Mercaptopyruvate:cyanide sulfurtransferase | pyruvate + trioxidosulfanidosulfate(1-) <=> 3-mercaptopyruvate + HSO(3)(-) | intracellular | 2.8.1.2 | Dd586_3061 | -
L-cysteine:2-oxoglutarate aminotransferase | 2-oxoglutarate + L-cysteine zwitterion <=> 3-mercaptopyruvate + glutamate(1-) | intracellular | 2.6.1.1 | Dd586_1627 | -
O-acetyl-L-homoserine acetate-lyase (L-homocysteine forming) | H(+) + thioredoxin + trioxidosulfanidosulfate(1-) + O-acetyl-L-homoserine zwitterion <=> homocysteine zwitterion + thioredoxin disulfide + acetate + HSO(3)(-) | intracellular | 2.5.1.49 | Dd586_3933 or Dd586_3118 | -
O3-acetyl-L-serine:hydrogen-sulfide 2-amino-2-carboxyethyltransferase | acetate + L-cysteine zwitterion <=> O-acetyl-L-serine zwitterion + hydrogen sulfide | intracellular | 2.5.1.47, 2.5.1.49, 2.5.1.65, 4.2.99.8 | Dd586_0807 or Dd586_0817 or Dd586_1039 or MetaCyc_GHDW_833_MONOMER or MetaCyc_GHDW_843_MONOMER | -
acetyl-CoA:L-serine O-acetyltransferase | CoA + O-acetyl-L-serine zwitterion <=> acetyl-CoA(4-) + L-serine | intracellular | 2.3.1.30 | Dd586_0172 or MetaCyc_GHDW_172_MONOMER | -
Acetyl-CoA:L-homoserine O-acetyltransferase | CoA + O-acetyl-L-homoserine zwitterion <=> acetyl-CoA(4-) + L-homoserine zwitterion | intracellular | 2.3.1.31 | Dd586_0382 | -
L-Homoserine:NAD+ oxidoreductase | H(+) + NADH(2-) + L-aspartate 4-semialdehyde <=> L-homoserine zwitterion + NAD(+) | intracellular | 1.1.1.3 | Dd586_3603 or Dd586_3932 | -
L-homoserine:NADP+ oxidoreductase | H(+) + L-aspartate 4-semialdehyde + NADPH <=> L-homoserine zwitterion + NADP(+) | intracellular | 1.1.1.3 | Dd586_3603 or Dd586_3932 or MetaCyc_GHDW_3683_MONOMER or MetaCyc_GHDW_4030_MONOMER | -
Succinyl-CoA:L-homoserine O-succinyltransferase | CoA + O-succinyl-L-homoserinate(1-) <=> L-homoserine zwitterion + succinyl-CoA(5-) | intracellular | 2.3.1.46 | Dd586_3695 | -
L-Aspartate-4-semialdehyde:NADP+ oxidoreductase (phosphorylating) | H(+) + 4-phosphonato-L-aspartic acid(2-) + NADPH <=> L-aspartate 4-semialdehyde + NADP(+) + phosphate | intracellular | 1.2.1.11 | Dd586_3845 or MetaCyc_GHDW_2826_MONOMER or MetaCyc_GHDW_3932_MONOMER | -
L-Serine hydro-lyase | 2-aminoacrylic acid + H2O <=> L-serine | intracellular | 4.3.1.17 | Dd586_1976 or Dd586_2973 | -
O3-Acetyl-L-serine acetate-lyase (adding hydrogen sulfide) | H(+) + S-sulfo-L-cysteine + acetate <=> trioxidosulfanidosulfate(1-) + O-acetyl-L-serine zwitterion | intracellular | 2.5.1.47, 2.5.1.48 | Dd586_0807 or MetaCyc_GHDW_833_MONOMER or MetaCyc_GHDW_843_MONOMER | -
O4-succinyl-L-homoserine:hydrogen sulfide S-(3-amino-3-carboxypropyl)transferase | O-succinyl-L-homoserinate(1-) + hydrogen sulfide <=> homocysteine zwitterion + succinate(2-) | intracellular | 2.5.1.-, 2.5.1.48, 4.2.99.9 | Dd586_3933 | -
S-(5-deoxy-D-ribos-5-yl)-L-homocysteine homocysteine-lyase [(4S)-4,5-dihydroxypentan-2,3-dione-forming] | homocysteine zwitterion + (S)-4,5-dihydroxypentane-2,3-dione <=> S-(5-deoxy-D-ribos-5-yl)-L-homocysteine zwitterion | intracellular | 4.4.1.21 | Dd586_3179 or MetaCyc_GHDW_3247_MONOMER | -
S-Adenosyl-L-homocysteine homocysteinylribohydrolase | adenine + S-(5-deoxy-D-ribos-5-yl)-L-homocysteine zwitterion <=> S-adenosyl-L-homocysteine + H2O | intracellular | 3.2.2.9 | Dd586_3129 or MetaCyc_GHDW_3191_MONOMER | -
S-Adenosyl-L-methionine:L-homocysteine S-methyltransferase | H(+) + S-adenosyl-L-homocysteine + L-methionine zwitterion <=> homocysteine zwitterion + S-adenosyl-L-methionine | intracellular | 2.1.1.-, 2.1.1.10 | Dd586_0176 or Dd586_0993 or Dd586_1841 or Dd586_3690 or MetaCyc_GHDW_376_MONOMER | -
S-adenosyl-L-methionine carboxy-lyase [(5-deoxy-5-adenosyl)(3-aminopropyl)methylsulfonium-forming] | H(+) + S-adenosyl-L-methionine <=> CO(2) + S-adenosylmethioninaminium | intracellular | 4.1.1.50 | Dd586_3155 or MetaCyc_GHDW_3217_MONOMER | -
S-adenosylmethioninamine:putrescine 3-aminopropyltransferase | H(+) + spermidine(3+) + 5'-S-methyl-5'-thioadenosine <=> putrescine + S-adenosylmethioninaminium | intracellular | 2.5.1.16 | Dd586_3154 or MetaCyc_GHDW_3216_MONOMER | -
S-adenosylmethioninamine:spermidine 3-aminopropyltransferase | H(+) + 5'-S-methyl-5'-thioadenosine + spermine(4+) <=> spermidine(3+) + S-adenosylmethioninaminium | intracellular | 2.5.1.16, 2.5.1.22 | Dd586_3154 or MetaCyc_GHDW_3216_MONOMER | -
ATP:L-methionine S-adenosyltransferase | H2O + ATP + L-methionine zwitterion <=> diphosphate(3-) + S-adenosyl-L-methionine + phosphate | intracellular | 2.5.1.6 | Dd586_3629 or MetaCyc_GHDW_3709_MONOMER | -
O-acetyl-L-homoserine:hydrogen sulfide S-(3-amino-3-carboxypropyl)transferase | O-acetyl-L-homoserine zwitterion + hydrogen sulfide <=> homocysteine zwitterion + acetate | intracellular | 2.5.1.49, 4.2.99.10, 4.2.99.8 | Dd586_3118 or Dd586_3933 or MetaCyc_GHDW_1010_MONOMER or MetaCyc_GHDW_1022_MONOMER or MetaCyc_GHDW_1887_MONOMER or MetaCyc_GHDW_3773_MONOMER or MetaCyc_GHDW_3176_MONOMER | -
O-Acetyl-L-homoserine succinate-lyase (adding cysteine) | H(+) + acetate + L-cystathionine dizwitterion <=> L-cysteine zwitterion + O-acetyl-L-homoserine zwitterion | intracellular | 2.5.1.48, 2.5.1.49, 4.2.99.9 | Dd586_3933 | -
L-cystathionine cysteine-lyase (deaminating; 2-oxobutanoate-forming) | H2O + L-cystathionine dizwitterion <=> NH4(+) + 2-oxobutanoate + L-cysteine zwitterion | intracellular | 4.4.1.1 | Dd586_1870 or MetaCyc_GHDW_1916_MONOMER | -
O-Succinyl-L-homoserine succinate-lyase (deaminating; 2-oxobutanoate-forming) | H(+) + H2O + O-succinyl-L-homoserinate(1-) <=> 2 H(+) + NH4(+) + 2-oxobutanoate + succinate(2-) | intracellular | 2.5.1.48, 4.2.99.9 | Dd586_3933 or MetaCyc_GHDW_4031_MONOMER | -
L-Cystine L-Cysteine-lyase (deaminating) | H2O + L-cystine zwitterion <=> NH4(+) + pyruvate + 3-disulfanyl-L-alanine zwitterion | intracellular | 4.4.1.1, 4.4.1.8 | Dd586_0339 or Dd586_3015 or Dd586_1870 | -
L-Cysteine hydrogen-sulfide-lyase (deaminating; pyruvate-forming) | H2O + L-cysteine zwitterion <=> H(+) + NH4(+) + pyruvate + hydrogen sulfide | intracellular | 4.1.99.1, 4.4.1.1, 4.4.1.8 | Dd586_0339 or Dd586_3015 or Dd586_1870 or MetaCyc_GHDW_1916_MONOMER | -
L-Methionine:oxygen oxidoreductase (deaminating) | H2O + dioxygen + L-methionine zwitterion <=> NH4(+) + hydrogen peroxide + 4-methylthio-2-oxobutanoate | intracellular | 1.4.3.2 | Dd586_3440 | -
1,2-dihydroxy-5-(methylthio)pent-1-en-3-one:oxygen oxidoreductase (formate-forming) | H(+) + 4-methylthio-2-oxobutanoate + formate <=> dioxygen + 1,2-dihydroxy-3-keto-5-methylthiopentene | intracellular | 1.13.11.54 | Dd586_3256 | -
1,2-dihydroxy-5-(methylthio)pent-1-en-3-one:oxygen oxidoreductase (formate- and CO-forming) | H(+) + dioxygen + 1,2-dihydroxy-3-keto-5-methylthiopentene <=> H(+) + 3-(methylthio)propionate + carbon monoxide(1+) + formate | intracellular | 1.13.11.53 | Dd586_3256 | -
2-hydroxy-5-(methylthio)-3-oxopent-1-enyl phosphate phosphohydrolase | H2O + 5-(methylsulfanyl)-2,3-dioxopentyl phosphate(2-) <=> H(+) + 1,2-dihydroxy-3-keto-5-methylthiopentene + phosphate | intracellular | 3.1.3.77, 3.1.3.87 | Dd586_3257 or MetaCyc_GHDW_3330_MONOMER | -
O-Succinyl-L-homoserine succinate-lyase (adding cysteine) | H(+) + succinate(2-) + L-cystathionine dizwitterion <=> L-cysteine zwitterion + O-succinyl-L-homoserinate(1-) | intracellular | 2.5.1.48, 4.2.99.9 | Dd586_3933 or MetaCyc_GHDW_4031_MONOMER | -
Trimethylaminoacetate:L-homosysteine S-methyltransferase | homocysteine zwitterion + betaine <=> N,N-dimethylglycine zwitterion + L-methionine zwitterion | intracellular | 2.1.1.5 | Dd586_0176 or Dd586_0993 or Dd586_1841 or Dd586_3690 | -
ATP:L-aspartate 4-phosphotransferase | ATP + L-aspartate(1-) <=> 4-phosphonato-L-aspartic acid(2-) + ADP | intracellular | 2.7.2.4 | Dd586_3603 or Dd586_3687 or Dd586_3932 or MetaCyc_GHDW_3770_MONOMER | -
S-methyl-5-thio-D-ribulose-1-phosphate hydro-lyase | H2O + 5-(methylsulfanyl)-2,3-dioxopentyl phosphate(2-) <=> S-methyl-5-thio-D-ribulose 1-phosphate(2-) | intracellular | 4.2.1.109 | Dd586_3258 or MetaCyc_GHDW_3331_MONOMER | -
5-Methylthio-5-deoxy-D-ribose-1-phosphate ketol-isomerase | S-methyl-5-thio-alpha-D-ribose 1-phosphate(2-) <=> S-methyl-5-thio-D-ribulose 1-phosphate(2-) | intracellular | 5.3.1.23 | Dd586_3255 or MetaCyc_GHDW_3328_MONOMER | -
ATP:S5-methyl-5-thio-D-ribose 1-phosphotransferase | H(+) + S-methyl-5-thio-alpha-D-ribose 1-phosphate(2-) + ADP <=> ATP + 5-S-methyl-5-thio-alpha-D-ribofuranose | intracellular | 2.7.1.100 | Dd586_3254 or MetaCyc_GHDW_3327_MONOMER | -
Methylthioadenosine methylthioribohydrolase | adenine + 5-S-methyl-5-thio-alpha-D-ribofuranose <=> 5'-S-methyl-5'-thioadenosine + H2O | intracellular | 3.2.2.16, 3.2.2.9 | Dd586_3129 or MetaCyc_GHDW_3191_MONOMER | -

Genes: Dd586_1871, MetaCyc_GHDW_833_MONOMER, MetaCyc_GHDW_843_MONOMER, Dd586_1870, MetaCyc_GHDW_1916_MONOMER, Dd586_3603, Dd586_3687, Dd586_3932, MetaCyc_GHDW_3770_MONOMER, Dd586_3845, MetaCyc_GHDW_2826_MONOMER, MetaCyc_GHDW_3932_MONOMER, MetaCyc_GHDW_3683_MONOMER, MetaCyc_GHDW_4030_MONOMER, Dd586_3440, Dd586_3256, Dd586_3258, MetaCyc_GHDW_3331_MONOMER, Dd586_3255, MetaCyc_GHDW_3328_MONOMER, Dd586_3254, MetaCyc_GHDW_3327_MONOMER, Dd586_3129, MetaCyc_GHDW_3191_MONOMER, Dd586_3154, MetaCyc_GHDW_3216_MONOMER, Dd586_3155, MetaCyc_GHDW_3217_MONOMER, Dd586_3690, Dd586_0176, Dd586_0993, Dd586_1841, MetaCyc_GHDW_1010_MONOMER, MetaCyc_GHDW_1022_MONOMER, MetaCyc_GHDW_1887_MONOMER, MetaCyc_GHDW_3773_MONOMER, Dd586_0339, Dd586_3015, MetaCyc_GHDW_354_MONOMER, MetaCyc_GHDW_176_MONOMER, Dd586_3629, MetaCyc_GHDW_3709_MONOMER, Dd586_3179, MetaCyc_GHDW_3247_MONOMER, Dd586_3933, Dd586_3257, MetaCyc_GHDW_3330_MONOMER, Dd586_0807, Dd586_0817, Dd586_1039, Dd586_0172, MetaCyc_GHDW_172_MONOMER, Dd586_1976, Dd586_2973, Dd586_1627, MetaCyc_GHDW_1671_MONOMER, Dd586_3061, Dd586_0382, Dd586_3695, MetaCyc_GHDW_4031_MONOMER, Dd586_3118, MetaCyc_GHDW_3176_MONOMER, MetaCyc_GHDW_376_MONOMER

Subsystem: Cysteine and methionine metabolism